# Biosynthesis of cofactors - Corynebacterium epidermidicanis (part 1 of 2)
KEGG pathway cei01240
Organism: Corynebacterium epidermidicanis (Prokaryotes > Bacteria > Actinomycetota > Corynebacterium)
Genes are placed on KEGG's reference pathway by orthology. The organism may not use every step.
Class: Pathway map

## Cobalamin biosynthesis, cobyrinate a,c-diamide => cobalamin (module M00122, complete in this genome)
1. Cob(II)yrinate a,c diamide => Adenosyl cobyrinate a,c diamide. 2 ATP + 2 Cob(II)yrinate a,c diamide + [Reduced NADPH---hemoprotein reductase] <=> 2 Triphosphate + 2 Adenosyl cobyrinate a,c diamide + [Oxidized NADPH---hemoprotein reductase] (R12184, EC 2.5.1.17). Catalysed by cob(I)alamin adenosyltransferase: CEPID_10275; cob(I)alamin adenosyltransferase: CEPID_07680.
2. Adenosyl cobyrinate a,c diamide => Adenosyl cobyrinate hexaamide. Adenosyl cobyrinate a,c diamide + 4 L-Glutamine + 4 ATP + 4 H2O <=> Adenosyl cobyrinate hexaamide + 4 L-Glutamate + 4 Orthophosphate + 4 ADP (R05225, EC 6.3.5.10). Catalysed by adenosylcobyric acid synthase: cobQ (CEPID_07725).
3. Adenosyl cobyrinate hexaamide => Adenosyl cobinamide. ATP + Adenosyl cobyrinate hexaamide + (R)-1-Aminopropan-2-ol <=> ADP + Orthophosphate + Adenosyl cobinamide (R07302, EC 6.3.1.10). Catalysed by adenosylcobinamide-phosphate synthase: cobD (CEPID_08795).
4. Adenosyl cobinamide => Adenosyl cobinamide phosphate. Adenosyl cobinamide + ATP <=> Adenosyl cobinamide phosphate + ADP (R05221, EC 2.7.1.156). Catalysed by adenosylcobinamide kinase / adenosylcobinamide-phosphate guanylyltransferase: cobU (CEPID_08530). Alternatively: Adenosyl cobinamide + GTP <=> Adenosyl cobinamide phosphate + GDP (R06558, EC 2.7.1.156). Catalysed by adenosylcobinamide kinase / adenosylcobinamide-phosphate guanylyltransferase: cobU.
* Alternative to steps 3-4: Adenosyl cobyrinate hexaamide => Adenosyl cobinamide phosphate. Adenosyl cobyrinate hexaamide + D-1-Aminopropan-2-ol O-phosphate + ATP <=> Adenosyl cobinamide phosphate + ADP + Orthophosphate (R06529, EC 6.3.1.10). Catalysed by adenosylcobinamide-phosphate synthase: cobD.
5. Adenosyl cobinamide phosphate => Adenosine-GDP-cobinamide. Adenosyl cobinamide phosphate + GTP <=> Adenosine-GDP-cobinamide + Diphosphate (R05222, EC 2.7.7.62). Catalysed by adenosylcobinamide kinase / adenosylcobinamide-phosphate guanylyltransferase: cobU.
6. New starting compound: Dimethylbenzimidazole => N1-(5-Phospho-alpha-D-ribosyl)-5,6-dimethylbenzimidazole. Nicotinate D-ribonucleotide + Dimethylbenzimidazole <=> Nicotinate + N1-(5-Phospho-alpha-D-ribosyl)-5,6-dimethylbenzimidazole + H+ (R04148, EC 2.4.2.21). Catalysed by nicotinate-nucleotide--dimethylbenzimidazole phosphoribosyltransferase: cobT (CEPID_08535).
7. N1-(5-Phospho-alpha-D-ribosyl)-5,6-dimethylbenzimidazole => alpha-Ribazole. N1-(5-Phospho-alpha-D-ribosyl)-5,6-dimethylbenzimidazole + H2O <=> alpha-Ribazole + Orthophosphate (R04594, EC 3.1.3.73). Catalysed by ribonuclease H / adenosylcobalamin/alpha-ribazole phosphatase: CEPID_08760.
8. Adenosine-GDP-cobinamide + alpha-Ribazole => Cobamide coenzyme. Cobamide coenzyme + GMP <=> Adenosine-GDP-cobinamide + alpha-Ribazole (R05223, EC 2.7.8.26). Catalysed by adenosylcobinamide-GDP ribazoletransferase: cobS (CEPID_08540).

## Heme biosynthesis, bacteria, glutamyl-tRNA => coproporphyrin III => heme (module M00926, complete in this genome)
1. L-Glutamyl-tRNA(Glu) => (S)-4-Amino-5-oxopentanoate. L-Glutamyl-tRNA(Glu) + NADPH + H+ <=> (S)-4-Amino-5-oxopentanoate + tRNA(Glu) + NADP+ (R04109, EC 1.2.1.70). Catalysed by glutamyl-tRNA reductase: hemA (CEPID_11100).
2. (S)-4-Amino-5-oxopentanoate => 5-Aminolevulinate. 5-Aminolevulinate <=> (S)-4-Amino-5-oxopentanoate (R02272, EC 5.4.3.8). Catalysed by glutamate-1-semialdehyde 2,1-aminomutase: hemL (CEPID_11045).
3. 5-Aminolevulinate => Porphobilinogen. 2 5-Aminolevulinate <=> Porphobilinogen + 2 H2O (R00036, EC 4.2.1.24). Catalysed by porphobilinogen synthase: hemB (CEPID_11085).
4. Porphobilinogen => Hydroxymethylbilane. 4 Porphobilinogen + H2O <=> Hydroxymethylbilane + 4 Ammonia (R00084, EC 2.5.1.61). Catalysed by hydroxymethylbilane synthase: hemC (CEPID_11095).
5. Hydroxymethylbilane => Uroporphyrinogen III. Hydroxymethylbilane <=> Uroporphyrinogen III + H2O (R03165, EC 4.2.1.75). Catalysed by uroporphyrinogen III methyltransferase / synthase: hemD (CEPID_11090).
6. Uroporphyrinogen III => Coproporphyrinogen III. Uroporphyrinogen III <=> Coproporphyrinogen III + 4 CO2 (R03197, EC 4.1.1.37). Catalysed by uroporphyrinogen decarboxylase: hemE (CEPID_11065).
7. Coproporphyrinogen III => Coproporphyrin III. Coproporphyrinogen III + 3 Oxygen <=> Coproporphyrin III + 3 Hydrogen peroxide (R04178, EC 1.3.3.15). Catalysed by protoporphyrinogen/coproporphyrinogen III oxidase: hemY (CEPID_11060).
8. Coproporphyrin III => Fe-coproporphyrin III. Fe-coproporphyrin III + 2 H+ <=> Coproporphyrin III + Fe2+ (R11329, EC 4.99.1.9). Catalysed by protoporphyrin/coproporphyrin ferrochelatase: hemH (CEPID_06590).
9. Fe-coproporphyrin III => Heme. Fe-coproporphyrin III + 2 Hydrogen peroxide <=> Heme + 2 CO2 + 4 H2O (R11522, EC 1.3.98.5). Catalysed by hydrogen peroxide-dependent heme synthase: CEPID_07225.

## Tetrahydrofolate biosynthesis, GTP => THF (module M00126, complete in this genome)
1. GTP => Formamidopyrimidine nucleoside triphosphate. GTP + H2O <=> Formamidopyrimidine nucleoside triphosphate (R00428, EC 3.5.4.16). Catalysed by GTP cyclohydrolase IA: folE (CEPID_10805).
2. Formamidopyrimidine nucleoside triphosphate => 2,5-Diaminopyrimidine nucleoside triphosphate. Formamidopyrimidine nucleoside triphosphate + H2O <=> 2,5-Diaminopyrimidine nucleoside triphosphate + Formate (R05046, EC 3.5.4.16). Catalysed by GTP cyclohydrolase IA: folE.
3. 2,5-Diaminopyrimidine nucleoside triphosphate <=> 2,5-Diamino-6-(5'-triphosphoryl-3',4'-trihydroxy-2'-oxopentyl)-amino-4-oxopyrimidine (R05048, EC 3.5.4.16). Catalysed by GTP cyclohydrolase IA: folE.
4. 2,5-Diamino-6-(5'-triphosphoryl-3',4'-trihydroxy-2'-oxopentyl)-amino-4-oxopyrimidine => 7,8-Dihydroneopterin 3'-triphosphate. 7,8-Dihydroneopterin 3'-triphosphate + H2O <=> 2,5-Diamino-6-(5'-triphosphoryl-3',4'-trihydroxy-2'-oxopentyl)-amino-4-oxopyrimidine (R04639, EC 3.5.4.16). Catalysed by GTP cyclohydrolase IA: folE.
5. 7,8-Dihydroneopterin 3'-triphosphate => Dihydroneopterin phosphate. Reaction R04638. No gene is listed for this step.
6. Dihydroneopterin phosphate => 7,8-Dihydroneopterin. Reaction R04621. No gene is listed for this step.
* Alternative to steps 5-6: 7,8-Dihydroneopterin 3'-triphosphate => 7,8-Dihydroneopterin. 7,8-Dihydroneopterin 3'-triphosphate + 3 H2O <=> 7,8-Dihydroneopterin + 3 Orthophosphate (R04620, EC 3.1.3.1). Catalysed by alkaline phosphatase D: CEPID_10740, CEPID_11800.
7. 7,8-Dihydroneopterin => 6-(Hydroxymethyl)-7,8-dihydropterin. 7,8-Dihydroneopterin <=> Glycolaldehyde + 6-(Hydroxymethyl)-7,8-dihydropterin (R03504, EC 4.1.2.25). Catalysed by 7,8-dihydroneopterin aldolase/epimerase/oxygenase: folB (CEPID_10795).
8. 6-(Hydroxymethyl)-7,8-dihydropterin => 6-Hydroxymethyl-7,8-dihydropterin diphosphate. ATP + 6-(Hydroxymethyl)-7,8-dihydropterin <=> AMP + 6-Hydroxymethyl-7,8-dihydropterin diphosphate (R03503, EC 2.7.6.3). Catalysed by 2-amino-4-hydroxy-6-hydroxymethyldihydropteridine diphosphokinase: CEPID_10790.
9. From the product of step 7: 6-(Hydroxymethyl)-7,8-dihydropterin => Dihydropteroate. 6-(Hydroxymethyl)-7,8-dihydropterin + 4-Aminobenzoate <=> Dihydropteroate + H2O (R03066, EC 2.5.1.15). Catalysed by dihydropteroate synthase: folP1 (CEPID_10800).
10. From the product of step 8: 6-Hydroxymethyl-7,8-dihydropterin diphosphate => Dihydropteroate. 6-Hydroxymethyl-7,8-dihydropterin diphosphate + 4-Aminobenzoate <=> Diphosphate + Dihydropteroate (R03067, EC 2.5.1.15). Catalysed by dihydropteroate synthase: folP1.
11. Dihydropteroate => Dihydrofolate. ATP + Dihydropteroate + L-Glutamate <=> ADP + Orthophosphate + Dihydrofolate (R02237, EC 6.3.2.12, 6.3.2.17). Catalysed by dihydrofolate synthase / folylpolyglutamate synthase: folC (CEPID_09715).
12. Dihydrofolate <=> Tetrahydrofolate. Tetrahydrofolate + NAD+ <=> Dihydrofolate + NADH + H+ (R00936, EC 1.5.1.3). Catalysed by dihydrofolate reductase: CEPID_03785. Alternatively: Tetrahydrofolate + NADP+ <=> Dihydrofolate + NADPH + H+ (R00939, EC 1.5.1.3). Catalysed by dihydrofolate reductase: CEPID_03785.

## Coenzyme A biosynthesis, pantothenate => CoA (module M00120, complete in this genome)
1. Pantothenate => D-4'-Phosphopantothenate. ATP + Pantothenate <=> ADP + D-4'-Phosphopantothenate (R03018, EC 2.7.1.33). Catalysed by type I pantothenate kinase: coaA (CEPID_04405).
2. D-4'-Phosphopantothenate => (R)-4'-Phosphopantothenoyl-L-cysteine. CTP + D-4'-Phosphopantothenate + L-Cysteine <=> CMP + Diphosphate + (R)-4'-Phosphopantothenoyl-L-cysteine (R04231, EC 6.3.2.5). Catalysed by phosphopantothenoylcysteine decarboxylase / phosphopantothenate---cysteine ligase: coaBC (CEPID_06850).
3. (R)-4'-Phosphopantothenoyl-L-cysteine => Pantetheine 4'-phosphate. (R)-4'-Phosphopantothenoyl-L-cysteine <=> Pantetheine 4'-phosphate + CO2 (R03269, EC 4.1.1.36). Catalysed by phosphopantothenoylcysteine decarboxylase / phosphopantothenate---cysteine ligase: coaBC.
4. Pantetheine 4'-phosphate => Dephospho-CoA. ATP + Pantetheine 4'-phosphate <=> Diphosphate + Dephospho-CoA (R03035, EC 2.7.7.3). Catalysed by pantetheine-phosphate adenylyltransferase: coaD (CEPID_05605).
5. Dephospho-CoA => CoA. ATP + Dephospho-CoA <=> ADP + CoA (R00130, EC 2.7.1.24). Catalysed by dephospho-CoA kinase: CEPID_05725.

## Biotin biosynthesis, pimeloyl-ACP/CoA => biotin (module M00123, complete in this genome)
1. Pimeloyl-[acyl-carrier protein] => 8-Amino-7-oxononanoate. Pimeloyl-[acyl-carrier protein] + L-Alanine <=> 8-Amino-7-oxononanoate + Acyl-carrier protein + CO2 (R10124, EC 2.3.1.47). Catalysed by 8-amino-7-oxononanoate synthase: bioF (CEPID_09090).
2. New starting compound: Pimeloyl-CoA => 8-Amino-7-oxononanoate. Pimeloyl-CoA + L-Alanine <=> 8-Amino-7-oxononanoate + CoA + CO2 (R03210, EC 2.3.1.47). Catalysed by 8-amino-7-oxononanoate synthase: bioF.
3. 8-Amino-7-oxononanoate => 7,8-Diaminononanoate. S-Adenosyl-L-methionine + 8-Amino-7-oxononanoate <=> S-Adenosyl-4-methylthio-2-oxobutanoate + 7,8-Diaminononanoate (R03231, EC 2.6.1.62). Catalysed by adenosylmethionine---8-amino-7-oxononanoate aminotransferase: bioA (CEPID_06000).
4. 7,8-Diaminononanoate => Dethiobiotin. ATP + 7,8-Diaminononanoate + CO2 <=> ADP + Orthophosphate + Dethiobiotin (R03182, EC 6.3.3.3). Catalysed by dethiobiotin synthetase: bioD (CEPID_06005).
5. Dethiobiotin => Biotin. Dethiobiotin + Sulfur donor + 2 S-Adenosyl-L-methionine + 2 e- + 2 H+ <=> Biotin + 2 L-Methionine + 2 5'-Deoxyadenosine (R01078, EC 2.8.1.6). Catalysed by biotin synthase: bioB1 (CEPID_08150).

## Adenine ribonucleotide biosynthesis, IMP => ADP,ATP (module M00049, complete in this genome)
1. IMP => N6-(1,2-Dicarboxyethyl)-AMP. GTP + IMP + L-Aspartate <=> GDP + Orthophosphate + N6-(1,2-Dicarboxyethyl)-AMP (R01135, EC 6.3.4.4). Catalysed by adenylosuccinate synthase: purA (CEPID_01620).
2. N6-(1,2-Dicarboxyethyl)-AMP => AMP. N6-(1,2-Dicarboxyethyl)-AMP <=> Fumarate + AMP (R01083, EC 4.3.2.2). Catalysed by adenylosuccinate lyase: purB (CEPID_10510).
3. AMP => ADP. ATP + AMP <=> 2 ADP (R00127, EC 2.7.4.3). Catalysed by adenylate kinase: adk (CEPID_02135).
4. ADP => ATP. ATP + NDP <=> ADP + Nucleoside triphosphate (R00331, EC 2.7.4.6). Catalysed by nucleoside-diphosphate kinase: ndk (CEPID_09685).

## C1-unit interconversion, prokaryotes (module M00140, complete in this genome)
1. Tetrahydrofolate => 5,10-Methylenetetrahydrofolate. 5,10-Methylenetetrahydrofolate + Glycine + H2O <=> Tetrahydrofolate + L-Serine (R00945, EC 2.1.2.1). Catalysed by glycine hydroxymethyltransferase: glyA (CEPID_04410).
2. 5,10-Methylenetetrahydrofolate <=> 5,10-Methenyltetrahydrofolate. 5,10-Methylenetetrahydrofolate + NADP+ <=> 5,10-Methenyltetrahydrofolate + NADPH (R01220, EC 1.5.1.5). Catalysed by methylenetetrahydrofolate dehydrogenase (NADP+) / methenyltetrahydrofolate cyclohydrolase: folD (CEPID_02675).
3. 5,10-Methenyltetrahydrofolate <=> 10-Formyltetrahydrofolate. 5,10-Methenyltetrahydrofolate + H2O <=> 10-Formyltetrahydrofolate + H+ (R01655, EC 3.5.4.9). Catalysed by methylenetetrahydrofolate dehydrogenase (NADP+) / methenyltetrahydrofolate cyclohydrolase: folD.
4. 10-Formyltetrahydrofolate => Tetrahydrofolate. Tetrahydrofolate + Formate + ATP <=> ADP + Orthophosphate + 10-Formyltetrahydrofolate (R00943, EC 6.3.4.3). Catalysed by formate--tetrahydrofolate ligase: fhs (CEPID_06450).

## Lipoic acid biosynthesis, plants and bacteria, octanoyl-ACP => dihydrolipoyl-E2/H (module M00881, complete in this genome)
1. Octanoyl-[acp] => [Lipoyl-carrier protein E2]-N6-octanoyl-L-lysine. Octanoyl-[acp] + Lipoyl-carrier protein E2 <=> [Lipoyl-carrier protein E2]-N6-octanoyl-L-lysine + Acyl-carrier protein (R12427, EC 2.3.1.181). Catalysed by lipoyl(octanoyl) transferase: lipB (CEPID_08590).
2. [Lipoyl-carrier protein E2]-N6-octanoyl-L-lysine => Enzyme N6-(dihydrolipoyl)lysine. [Lipoyl-carrier protein E2]-N6-octanoyl-L-lysine + [Fe-S] cluster scaffold protein carrying a [4Fe-4S]2+ cluster + 2 S-Adenosyl-L-methionine + 2 Reduced [2Fe-2S] ferredoxin + 8 H+ <=> Enzyme N6-(dihydrolipoyl)lysine + [Fe-S] cluster scaffold protein + 2 Hydrogen sulfide + 4 Fe2+ + 2 L-Methionine + 2 5'-Deoxyadenosine + 2 Oxidized [2Fe-2S] ferredoxin (R12423, EC 2.8.1.8). Catalysed by lipoyl synthase: lipA (CEPID_08595).
3. From the substrate of step 1: Octanoyl-[acp] => [Glycine cleavage system H]-N6-octanoyl-L-lysine. Octanoyl-[acp] + Glycine cleavage system H <=> [Glycine cleavage system H]-N6-octanoyl-L-lysine + Acyl-carrier protein (R12428, EC 2.3.1.181). Catalysed by lipoyl(octanoyl) transferase: lipB.
4. [Glycine cleavage system H]-N6-octanoyl-L-lysine => Dihydrolipoylprotein. [Glycine cleavage system H]-N6-octanoyl-L-lysine + [Fe-S] cluster scaffold protein carrying a [4Fe-4S]2+ cluster + 2 S-Adenosyl-L-methionine + 2 Reduced [2Fe-2S] ferredoxin + 8 H+ <=> Dihydrolipoylprotein + [Fe-S] cluster scaffold protein + 2 Hydrogen sulfide + 4 Fe2+ + 2 L-Methionine + 2 5'-Deoxyadenosine + 2 Oxidized [2Fe-2S] ferredoxin (R12424, EC 2.8.1.8). Catalysed by lipoyl synthase: lipA.

## Cobalamin biosynthesis, aerobic, uroporphyrinogen III => precorrin 2 => cobyrinate a,c-diamide (module M00925, partly present)
1. Uroporphyrinogen III => Precorrin 2. 2 S-Adenosyl-L-methionine + Uroporphyrinogen III <=> 2 S-Adenosyl-L-homocysteine + Precorrin 2 (R03194, EC 2.1.1.107). Catalysed by uroporphyrin-III C-methyltransferase: cysG (CEPID_07670); uroporphyrinogen III methyltransferase / synthase: hemD.
2. Precorrin 2 => Precorrin 3A. S-Adenosyl-L-methionine + Precorrin 2 <=> S-Adenosyl-L-homocysteine + Precorrin 3A + H+ (R03948, EC 2.1.1.130). Catalysed by precorrin-2 C20-methyltransferase / precorrin-3B C17-methyltransferase: cobIJ (CEPID_06310).
3. Precorrin 3A => Precorrin 3B. Precorrin 3A + Oxygen + NADH + H+ <=> Precorrin 3B + NAD+ + H2O (R05217, EC 1.14.13.83). Catalysed by precorrin-3B synthase: CEPID_06300.
4. Precorrin 3B => Precorrin 4. S-Adenosyl-L-methionine + Precorrin 3B <=> S-Adenosyl-L-homocysteine + Precorrin 4 (R05180, EC 2.1.1.131). Catalysed by precorrin-2 C20-methyltransferase / precorrin-3B C17-methyltransferase: cobIJ.
5. Precorrin 4 => Precorrin 5. S-Adenosyl-L-methionine + Precorrin 4 <=> S-Adenosyl-L-homocysteine + Precorrin 5 (R05181, EC 2.1.1.133). Catalysed by precorrin-4/cobalt-precorrin-4 C11-methyltransferase: cobM (CEPID_06335).
6. Precorrin 5 => Precorrin 6X. Precorrin 6X + Acetate + S-Adenosyl-L-homocysteine <=> Precorrin 5 + S-Adenosyl-L-methionine + H2O (R05219, EC 2.1.1.152). Catalysed by precorrin-6A synthase: cobF (CEPID_03775).
7. Precorrin 6X => Precorrin 6Y. Precorrin 6Y + NADP+ <=> Precorrin 6X + NADPH + H+ (R05150, EC 1.3.1.54). Catalysed by precorrin-6A/cobalt-precorrin-6A reductase: cobK (CEPID_06330).
8. Precorrin 6Y => Precorrin 8X. 2 S-Adenosyl-L-methionine + Precorrin 6Y <=> 2 S-Adenosyl-L-homocysteine + Precorrin 8X + CO2 (R05149, EC 2.1.1.132). Catalysed by precorrin-6B C5,15-methyltransferase / cobalt-precorrin-6B C5,C15-methyltransferase: cobL (CEPID_06340).
9. Precorrin 8X <=> Hydrogenobyrinate (R05177, EC 5.4.99.61). Catalysed by precorrin-8X/cobalt-precorrin-8 methylmutase: cobH (CEPID_06305).
10. Hydrogenobyrinate => Hydrogenobyrinate a,c diamide. Hydrogenobyrinate + 2 L-Glutamine + 2 ATP + 2 H2O <=> Hydrogenobyrinate a,c diamide + 2 Orthophosphate + 2 L-Glutamate + 2 ADP (R05224, EC 6.3.5.9). Catalysed by cobyrinic acid a,c-diamide synthase: cobB (CEPID_07675).
11. Hydrogenobyrinate a,c diamide => Cob(II)yrinate a,c diamide. Hydrogenobyrinate a,c diamide + Cobalt ion + ATP + H2O <=> Cob(II)yrinate a,c diamide + Orthophosphate + ADP + H+ (R05227, EC 6.6.1.2). Catalysed by cobaltochelatase CobN: cobN (CEPID_06290).

## Heme biosynthesis, plants and bacteria, glutamate => heme (module M00121, partly present)
1. L-Glutamate => L-Glutamyl-tRNA(Glu). tRNA(Glu) + L-Glutamate + ATP <=> L-Glutamyl-tRNA(Glu) + Diphosphate + AMP (R05578, EC 6.1.1.17). Catalysed by glutamyl-tRNA synthetase: gluQ (CEPID_00835), gltX (CEPID_05480).
2. L-Glutamyl-tRNA(Glu) => (S)-4-Amino-5-oxopentanoate. Reaction R04109 (hemA), as in step 1 of module M00926.
3. (S)-4-Amino-5-oxopentanoate => 5-Aminolevulinate. Reaction R02272 (hemL), as in step 2 of module M00926.
4. 5-Aminolevulinate => Porphobilinogen. Reaction R00036 (hemB), as in step 3 of module M00926.
5. Porphobilinogen => Hydroxymethylbilane. Reaction R00084 (hemC), as in step 4 of module M00926.
6. Hydroxymethylbilane => Uroporphyrinogen III. Reaction R03165 (hemD), as in step 5 of module M00926.
7. Uroporphyrinogen III => Coproporphyrinogen III. Reaction R03197 (hemE), as in step 6 of module M00926.
8. Coproporphyrinogen III => Protoporphyrinogen IX. Reaction R03220 or R06895. No gene is listed for this step.
9. Protoporphyrinogen IX => Protoporphyrin. Protoporphyrinogen IX + 3 Oxygen <=> Protoporphyrin + 3 Hydrogen peroxide (R03222, EC 1.3.3.4). Catalysed by protoporphyrinogen/coproporphyrinogen III oxidase: hemY.
10. Protoporphyrin => Heme. Protoporphyrin + Fe2+ <=> Heme + 2 H+ (R00310, EC 4.98.1.1). Catalysed by protoporphyrin/coproporphyrin ferrochelatase: hemH.

## Riboflavin biosynthesis, plants and bacteria, GTP => riboflavin/FMN/FAD (module M00125, partly present)
1. GTP => 2,5-Diamino-6-(5-phospho-D-ribosylamino)pyrimidin-4(3H)-one. GTP + 4 H2O <=> Formate + 2,5-Diamino-6-(5-phospho-D-ribosylamino)pyrimidin-4(3H)-one + 2 Orthophosphate (R00425, EC 3.5.4.25). Catalysed by 3,4-dihydroxy 2-butanone 4-phosphate synthase / GTP cyclohydrolase II: ribBA (CEPID_06805).
2. 2,5-Diamino-6-(5-phospho-D-ribosylamino)pyrimidin-4(3H)-one => 5-Amino-6-(5'-phosphoribosylamino)uracil. 2,5-Diamino-6-(5-phospho-D-ribosylamino)pyrimidin-4(3H)-one + H2O <=> 5-Amino-6-(5'-phosphoribosylamino)uracil + Ammonia (R03459, EC 3.5.4.26). Catalysed by diaminohydroxyphosphoribosylaminopyrimidine deaminase / 5-amino-6-(5-phosphoribosylamino)uracil reductase: ribD (CEPID_06815).
3. 5-Amino-6-(5'-phosphoribosylamino)uracil => 5-Amino-6-(5'-phospho-D-ribitylamino)uracil. 5-Amino-6-(5'-phospho-D-ribitylamino)uracil + NADP+ <=> 5-Amino-6-(5'-phosphoribosylamino)uracil + NADPH + H+ (R03458, EC 1.1.1.193). Catalysed by diaminohydroxyphosphoribosylaminopyrimidine deaminase / 5-amino-6-(5-phosphoribosylamino)uracil reductase: ribD.
